iCbu641_GSM_model_Clostridium_sp_IBUN_13A (danielpgp1012/Systems-Biology): Peptidoglycan biosynthesis
Organism: an organism or community that the file does not name
7 reactions and 6 genes.
The model file names no subsystems; reactions are grouped by the subsystem or pathway that their identifiers have in BiGG, VMH, KEGG or MetaCyc, so a group may be only a fragment of its pathway.

reaction | equation | compartment | EC | gene rule | PMID
UDP-N-acetylmuramoyl-L-alanyl-D-glutamate:L-lysine ligase | ATP + L-Lysine + UDP-N-acetylmuramoyl-L-alanyl-D-glutamate → ADP + H+ + Orthophosphate + UDP-N-acetylmuramoyl-L-alanyl-gamma-D-glutamyl-L-lysine | cytoplasm | - | - | -
UDP-N-acetylmuramoyl-L-alanyl-D-glutamyl-L-lysine:alanyl-D-alanine | ATP + D-Alanyl-D-alanine + UDP-N-acetylmuramoyl-L-alanyl-gamma-D-glutamyl-L-lysine → ADP + H+ + Orthophosphate + UDPMurNAc(oyl-L-Ala-D-gamma-Glu-L-Lys-D-Ala-D-Ala) | cytoplasm | - | CBU3588 | -
UDPMurAc(oyl-L-Ala-D-gamma-Glu-L-Lys-D-Ala-D-Ala):undecaprenyl- | UDPMurNAc(oyl-L-Ala-D-gamma-Glu-L-Lys-D-Ala-D-Ala) + di-trans,poly-cis-Undecaprenyl phosphate ⇌ UMP + MurAc(oyl-L-Ala-D-gamma-Glu-L-Lys-D-Ala-D-Ala)-diphospho-undecaprenol | cytoplasm | - | CBU3546 | -
UDP-N-acetylglucosamine-N-acetylmuramyl-(pentapeptide)pyrophosphoryl-undecaprenol N-acetylglucosamine transferase | UDP-N-acetyl-alpha-D-glucosamine + MurAc(oyl-L-Ala-D-gamma-Glu-L-Lys-D-Ala-D-Ala)-diphospho-undecaprenol ⇌ UDP + Undecaprenyl-diphospho-N-acetylmuramoyl-(N-acetylglucosamine)-L-alanyl-gamma-D-glutamyl-L-lysyl-D-alanyl-D-alanine | cytoplasm | - | CBU4956 | -
Undecaprenyl-diphosphate phosphohydrolase | H2O + di-trans,poly-cis-Undecaprenyl diphosphate → H+ + Orthophosphate + di-trans,poly-cis-Undecaprenyl phosphate | cytoplasm | - | CBU1211 or CBU2303 or CBU3967 | -
UDPMurAc(oyl-L-Ala-D-gamma-Glu-L-Lys-D-Ala-D-Ala):undecaprenyl- | UDP-N-acetylmuramoyl-L-alanyl-D-glutamyl-6-carboxy-L-lysyl-D-alanyl-D-alanine + di-trans,poly-cis-Undecaprenyl phosphate → UMP + Undecaprenyl-diphospho-N-acetylmuramoyl-L-alanyl-D-glutamyl-meso-2,6-diaminopimeloyl-D-alanyl-D-alanine | cytoplasm | - | CBU3546 | -
UDP-N-acetylglucosamine-N-acetylmuramyl-(pentapeptide)pyrophosphoryl-undecaprenol N-acetylglucosamine transferase | UDP-N-acetyl-alpha-D-glucosamine + Undecaprenyl-diphospho-N-acetylmuramoyl-L-alanyl-D-glutamyl-meso-2,6-diaminopimeloyl-D-alanyl-D-alanine → UDP + Undecaprenyl-diphospho-N-acetylmuramoyl-(N-acetylglucosamine)-L-alanyl-D-glutamyl-meso-2,6-diaminopimeloyl-D-alanyl-D-alanine | cytoplasm | - | CBU4956 | -